Alternate Carbon and Nitrogen source, D Amino acids Metabolism in an organism or community that the file does not name
Subsystem of SRR9206226.asm1 (Gibbons-Lab/2021_microbiome_course_data), a genome-scale metabolic model of an organism or community that the file does not name. It holds 3 reactions and 1 gene.
The model file names no subsystems; reactions are grouped by the subsystem or pathway that their identifiers have in BiGG, VMH, KEGG or MetaCyc, so a group may be only a fragment of its pathway.

reaction | equation | compartment | EC | gene rule | PMID
DLCYSR: Cysteine racemase | L-Cysteine <-> D-Cysteine | cytosol | - | k141_14_222 | -
DLMETR: Methionine racemase | L-Methionine <-> D-Methionine | cytosol | - | k141_14_222 | -
DAAD4: D Amino acid dehydrogenase  D met | Flavin adenine dinucleotide oxidized + H2O + D-Methionine -> 2-keto-4-methylthiobutyrate + Flavin adenine dinucleotide reduced + Ammonium | cytosol | - | - | -